One subsystem of GCF_018458805.1 (pascalaldo/bigg_models_data), a genome-scale metabolic model of an organism or community that the file does not name: 20 reactions and 27 genes.
The model file names no subsystems; reactions are grouped by the subsystem or pathway that their identifiers have in BiGG, VMH, KEGG or MetaCyc, so a group may be only a fragment of its pathway.

reaction | equation | compartment | EC | gene rule | PMID
Homoserine O trans acetylase | Acetyl-CoA + L-Homoserine → O Acetyl L homoserine + Coenzyme A | cytosol | 2.3.1.31 | CLOINNGCF_018458805_04070 or CLOINNGCF_018458805_08315 | -
O acetylhomoserine  thiol  lyase | O Acetyl L homoserine + Methanethiol → Acetate + H+ + L-Methionine | cytosol | 2.5.1.49 | CLOINNGCF_018458805_04255 and CLOINNGCF_018458805_08310 | -
Metb1 (rev) | O Acetyl L homoserine + L-Cysteine ⇌ Acetate + L-Cystathionine + H+ | cytosol | 2.5.1.48 | CLOINNGCF_018458805_00795 | -
Cystathionine b-lyase | L-Cystathionine + H2O → L-Homocysteine + Ammonium + Pyruvate | cytosol | 4.4.1.8 | CLOINNGCF_018458805_05500 or CLOINNGCF_018458805_07570 or CLOINNGCF_018458805_08110 or CLOINNGCF_018458805_09845 or CLOINNGCF_018458805_11155 | -
Homocysteine S-methyltransferase | S-Adenosyl-L-methionine + L-Homocysteine → S-Adenosyl-L-homocysteine + H+ + L-Methionine | cytosol | 2.1.1.10 | CLOINNGCF_018458805_04540 or CLOINNGCF_018458805_05445 | -
S-adenosylhomocysteine nucleosidase | S-Adenosyl-L-homocysteine + H2O → Adenine + S-Ribosyl-L-homocysteine | cytosol | 3.2.2.9 | CLOINNGCF_018458805_07090 or CLOINNGCF_018458805_09215 or CLOINNGCF_018458805_16650 | -
S-ribosylhomocysteine cleavage enzyme | S-Ribosyl-L-homocysteine → 4,5-dihydroxy-2,3-pentanedione + L-Homocysteine | cytosol | 4.4.1.21 | CLOINNGCF_018458805_08885 | -
4,5-dihydroxy-2,3-pentanedione cyclization (spontaneous) | 4,5-dihydroxy-2,3-pentanedione → (2R,4S)-2-methyl-2,4-dihydroxydihydrofuran-3-one | cytosol | - | none (spontaneous) | -
(2R,4S)-2-methyl-2,3,3,4-tetrahydroxytetrahydrofuran synthesis (spontaneous) | H2O + (2R,4S)-2-methyl-2,4-dihydroxydihydrofuran-3-one → (2R,4S)-2-methyl-2,3,3,4-tetrahydroxytetrahydrofuran | cytosol | - | none (spontaneous) | -
Methionine synthase | 5-Methyltetrahydrofolate + L-Homocysteine → H+ + L-Methionine + 5,6,7,8-Tetrahydrofolate | cytosol | 2.1.1.13 | CLOINNGCF_018458805_04540 or CLOINNGCF_018458805_04545 or CLOINNGCF_018458805_04550 or CLOINNGCF_018458805_16880 | -
Methionine adenosyltransferase | ATP + H2O + L-Methionine → S-Adenosyl-L-methionine + Phosphate + Diphosphate | cytosol | 2.5.1.6 | CLOINNGCF_018458805_11105 or CLOINNGCF_018458805_17395 | -
Methionine oxidation (spontaneous) | Hydrogen peroxide + L-Methionine → H2O + L-Methionine Sulfoxide | cytosol | - | none (spontaneous) | -
L-methionine-S-oxide reductase | L-Methionine Sulfoxide + Reduced thioredoxin → H2O + L-Methionine + Oxidized thioredoxin | cytosol | 1.8.4.13, 1.8.4.14 | CLOINNGCF_018458805_10405 or CLOINNGCF_018458805_11575 or CLOINNGCF_018458805_15635 or CLOINNGCF_018458805_17100 or (CLOINNGCF_018458805_09480 and CLOINNGCF_018458805_15635) or (CLOINNGCF_018458805_09480 and CLOINNGCF_018458805_17100) or (CLOINNGCF_018458805_10405 and CLOINNGCF_018458805_17100) or (CLOINNGCF_018458805_11575 and CLOINNGCF_018458805_17100) or (CLOINNGCF_018458805_15635 and CLOINNGCF_018458805_18435) or (CLOINNGCF_018458805_17100 and CLOINNGCF_018458805_18435) | -
Methionine oxidation 2 (spontaneous) | Hydrogen peroxide + L-Methionine → H2O + L-methionine-R-sulfoxide | cytosol | - | none (spontaneous) | -
L-methionine-R-sulfoxide reductase | L-methionine-R-sulfoxide + Reduced thioredoxin → H2O + L-Methionine + Oxidized thioredoxin | cytosol | 1.8.4.14 | CLOINNGCF_018458805_10405 or CLOINNGCF_018458805_11575 or CLOINNGCF_018458805_15635 or CLOINNGCF_018458805_17100 or CLOINNGCF_018458805_18435 or (CLOINNGCF_018458805_09480 and CLOINNGCF_018458805_15635) or (CLOINNGCF_018458805_09480 and CLOINNGCF_018458805_17100) or (CLOINNGCF_018458805_10405 and CLOINNGCF_018458805_15635) or (CLOINNGCF_018458805_11575 and CLOINNGCF_018458805_15635) or (CLOINNGCF_018458805_15635 and CLOINNGCF_018458805_18435) or (CLOINNGCF_018458805_17100 and CLOINNGCF_018458805_18435) | -
O-succinylhomoserine lyase (H2S) | Hydrogen sulfide + O-Succinyl-L-homoserine ⇌ H+ + L-Homocysteine + Succinate | cytosol | 2.5.1.-, 2.5.1.48 | CLOINNGCF_018458805_00795 or CLOINNGCF_018458805_04070 | -
O acetylhomoserine  thiol  lyase | O Acetyl L homoserine + Hydrogen sulfide → Acetate + H+ + L-Homocysteine | cytosol | 2.5.1.49 | CLOINNGCF_018458805_04070 or CLOINNGCF_018458805_08310 | -
Homoserine O-succinyltransferase | L-Homoserine + Succinyl-CoA → Coenzyme A + O-Succinyl-L-homoserine | cytosol | 2.3.1.46 | CLOINNGCF_018458805_08315 | -
O-succinylhomoserine lyase (L-cysteine) | L-Cysteine + O-Succinyl-L-homoserine → L-Cystathionine + H+ + Succinate | cytosol | 2.5.1.48 | CLOINNGCF_018458805_00795 or CLOINNGCF_018458805_04070 or CLOINNGCF_018458805_08310 | -
O succinylhomoserine lyase  elimination   reversible | H2O + O-Succinyl-L-homoserine → 2-Oxobutanoate + H+ + Ammonium + Succinate | cytosol | 2.5.1.48, 4.2.99.9 | CLOINNGCF_018458805_00795 | -

Subsystem: Methionine Metabolism